Urea cycle/amino group metabolism in Saccharomyces cerevisiae S288C
Subsystem of imm904_new (hongzhonglu/Unified_Yeast_GEMs_Database), a genome-scale metabolic model of Saccharomyces cerevisiae S288C. It holds 5 reactions and 5 genes.
The model file names no subsystems; reactions are grouped by the subsystem or pathway that their identifiers have in BiGG, VMH, KEGG or MetaCyc, so a group may be only a fragment of its pathway.

reaction | equation | compartment | EC | gene rule | PMID
ACGSm: N acteylglutamate synthase mitochondrial | Acetyl CoA + L Glutamate -> N Acetyl L glutamate + CoA + H | mitochondria | 2.3.1.1 | ARG7 [YMR062C] or ARG2 [YJL071W] | -
AGPRim: N acetyl g glutamyl phosphate reductase irreversible mitochondrial | N Acetyl L glutamyl 5 phosphate + H + Nicotinamide adenine dinucleotide phosphate reduced -> N Acetyl L glutamate 5 semialdehyde + NADP+ + Phosphate | mitochondria | 1.2.1.38 | ARG56 [YER069W] | -
ARGN: arginase | L Arginine + H2O -> Ornithine + Urea | cytosol | 3.5.3.1 | CAR1 [YPL111W] | -
HCO3Em: HCO3 equilibration reaction | CO2 + H2O <-> H + Bicarbonate | mitochondria | 4.2.1.1 | - | -
SPRMS: spermine synthase | S Adenosylmethioninamine + Spermidine -> 5 Methylthioadenosine + H + Spermine | cytosol | 2.5.1.16, 2.5.1.22 | SPE4 [YLR146C] | -